One subsystem of Saccharomyces cerevisiae_ActSeekN-O-2881.031673918169 (SandraCastilloPriego/CarveFungi), a genome-scale metabolic model of Saccharomyces cerevisiae: 14 reactions and 35 genes.
The model file names no subsystems; reactions are grouped by the subsystem or pathway that their identifiers have in BiGG, VMH, KEGG or MetaCyc, so a group may be only a fragment of its pathway.

reaction | equation | compartment | EC | gene rule | PMID
ATP:1D-myo-inositol-1.4.5-trisphosphate 6-phosphotransferase (2.7.1.151) | ATP(4-) + 1D-myo-inositol 1,4,5-trisphosphate(6-) => ADP(3-) + H+ + 1D-myo-Inositol 1,4,5,6-tetrakisphosphate | nucleus | 2.7.1.151 | NP_010458.3 | -
ATP:1D-myo-inositol-1.4.5.6-tetrakisphosphate 3-phosphotransferase (2.7.1.151) | ATP(4-) + 1D-myo-Inositol 1,4,5,6-tetrakisphosphate => ADP(3-) + H+ + 1D-myo-Inositol 1,3,4,5,6-pentakisphosphate | nucleus | 2.7.1.151 | NP_010458.3 | -
1-Phosphatidyl-1D-myo-inositol 3-phosphate 3-phosphohydrolase (3.1.3.64|3.1.3.67) | H2O + 1-phosphatidyl-1D-myo-inositol 3-phosphate(3-) => phosphate + 1-phosphatidyl-1D-myo-inositol(1-) | endoplasmic reticulum | 3.1.3.64, 3.1.3.67 | - | -
Phosphatidylinositol-3.4.5-trisphosphate 3-phosphohydrolase (3.1.3.67) | H2O + 1-phosphatidyl-1D-myo-inositol 3,4,5-trisphosphate => H+ + phosphate + 1-phosphatidyl-1D-myo-inositol 4,5-bisphosphate(5-) | cytosol | 3.1.3.67 | NP_014271.3 | -
Phosphatidyl-myo-inositol-4.5-bisphosphate 4-phosphohydrolase (3.1.3.36) | H2O + 1-phosphatidyl-1D-myo-inositol 4,5-bisphosphate(5-) => phosphate + 1-phosphatidyl-1D-myo-inositol 4-phosphate(3-) | cytosol | 3.1.3.36 | NP_014752.3 or NP_014074.1 or NP_014293.1 | -
1-Phosphatidyl-1D-myo-inositol-4.5-bisphosphate inositoltrisphosphohydrolase (3.1.4.11) | H2O + 1-phosphatidyl-1D-myo-inositol 4,5-bisphosphate(5-) => 1,2-diacyl-sn-glycerol + H+ + 1D-myo-inositol 1,4,5-trisphosphate(6-) | cytosol | 3.1.4.11 | NP_015055.1 | -
ATP:1D-myo-inositol-1.4.5-trisphosphate 6-phosphotransferase (2.7.1.151) | ATP(4-) + 1D-myo-inositol 1,4,5-trisphosphate(6-) => ADP(3-) + H+ + 1D-myo-Inositol 1,4,5,6-tetrakisphosphate | cytosol | 2.7.1.151 | NP_010458.3 | -
ATP:1D-myo-inositol-1.4.5.6-tetrakisphosphate 3-phosphotransferase (2.7.1.151) | ATP(4-) + 1D-myo-Inositol 1,4,5,6-tetrakisphosphate => ADP(3-) + H+ + 1D-myo-Inositol 1,3,4,5,6-pentakisphosphate | cytosol | 2.7.1.151 | NP_010458.3 | -
D-myo-Inositol-1.4.5-trisphosphate 5-phosphohydrolase (3.1.3.56) | H2O + 1D-myo-inositol 1,4,5-trisphosphate(6-) => 1D-myo-inositol 1,4-bisphosphate(4-) + phosphate | cytosol | 3.1.3.56 | - | -
ATP:1-phosphatidyl-1D-myo-inositol 3-phosphotransferase (2.7.1.137|2.7.1.154) | ATP(4-) + 1-phosphatidyl-1D-myo-inositol(1-) => ADP(3-) + H+ + 1-phosphatidyl-1D-myo-inositol 3-phosphate(3-) | cytosol | 2.7.1.137, 2.7.1.154, 2.7.11.1 | NP_015436.1 or NP_015120.1 or NP_011856.1 or NP_012348.1 or NP_014445.1 or NP_013943.1 or NP_011778.1 or NP_010765.3 or NP_011049.2 or NP_009907.2 or NP_015184.1 or NP_011704.3 or NP_014019.1 or NP_015216.3 or NP_012806.1 or NP_014192.1 or NP_011946.1 or NP_015431.1 or NP_011606.3 or NP_012723.3 or NP_014876.1 or NP_009833.1 or NP_010407.1 or NP_012593.3 or NP_011055.3 | -
1-Phosphatidyl-1D-myo-inositol 3-phosphate 3-phosphohydrolase (3.1.3.64|3.1.3.67) | H2O + 1-phosphatidyl-1D-myo-inositol 3-phosphate(3-) => phosphate + 1-phosphatidyl-1D-myo-inositol(1-) | cytosol | 3.1.3.64, 3.1.3.67 | NP_014271.3 or NP_012644.1 | -
ATP:1-Phosphatidyl-1D-myo-inositol 4-phosphotransferase (2.7.1.67) | ATP(4-) + 1-phosphatidyl-1D-myo-inositol(1-) => ADP(3-) + H+ + 1-phosphatidyl-1D-myo-inositol 4-phosphate(3-) | cytosol | 2.7.1.67 | NP_012435.1 | -
1-Phosphatidyl-D-myo-inositol inositolphosphohydrolase (3.1.4.3|3.1.4.11|4.6.1.13) | H2O + 1-phosphatidyl-1D-myo-inositol(1-) => 1,2-diacyl-sn-glycerol + H+ + 1D-myo-inositol 1-phosphate | cytosol | 3.1.4.3, 3.1.4.11, 4.6.1.13 | NP_015055.1 | -
1D-myo-inositol 1-phosphate phosphohydrolase (3.1.3.25) | H2O + 1D-myo-inositol 1-phosphate => myo-Inositol + phosphate | cytosol | 3.1.3.25 | NP_010573.3 or NP_011912.1 | -

Genes: NP_015436.1, NP_015120.1, NP_011856.1, NP_012348.1, NP_014445.1, NP_013943.1, NP_011778.1, NP_010765.3, NP_011049.2, NP_009907.2, NP_015184.1, NP_011704.3, NP_014019.1, NP_015216.3, NP_012806.1, NP_014192.1, NP_011946.1, NP_015431.1, NP_011606.3, NP_012723.3, NP_014876.1, NP_009833.1, NP_010407.1, NP_012593.3, NP_011055.3, NP_010458.3, NP_012435.1, NP_010573.3, NP_011912.1, NP_014752.3, NP_014074.1, NP_014293.1, NP_014271.3, NP_012644.1, NP_015055.1

Subsystem: Inositol phosphate metabolism